A KEGG organism pathway
Organism: Neisseria meningitidis H44/76 (serogroup B) (Prokaryotes > Bacteria > Betaproteobacteria > Neisseria) (part 2 of 2)
The steps and any description are KEGG's general ones. This genome's genes are matched to them by orthology.

Further reactions:
  Indoleglycerol phosphate <=> Indole. Indoleglycerol phosphate <=> Indole + D-Glyceraldehyde 3-phosphate (R02340, EC 4.2.1.20). Catalysed by tryptophan synthase alpha chain: trpA; tryptophan synthase beta chain: trpB.
  L-Methionine <=> S-Adenosyl-L-methionine. Orthophosphate + Diphosphate + S-Adenosyl-L-methionine <=> ATP + L-Methionine + H2O (R00177, EC 2.5.1.6). Catalysed by S-adenosylmethionine synthetase: metK (NMBH4476_1746).
  Acetyl-CoA + Oxaloacetate <=> Citrate. Citrate + CoA <=> Acetyl-CoA + H2O + Oxaloacetate (R00351, EC 2.3.3.1, 2.3.3.5). Catalysed by citrate synthase: gltA (NMBH4476_1219); 2-methylcitrate synthase: NMBH4476_0424.
  Citrate <=> cis-Aconitate. Citrate <=> cis-Aconitate + H2O (R01325, EC 4.2.1.3). Catalysed by aconitate hydratase 2 / 2-methylisocitrate dehydratase: acnB (NMBH4476_0659).
  cis-Aconitate <=> Isocitrate. Isocitrate <=> cis-Aconitate + H2O (R01900, EC 4.2.1.3). Catalysed by aconitate hydratase 2 / 2-methylisocitrate dehydratase: acnB.
  Prephenate <=> L-Arogenate. Oxaloacetate + L-Arogenate <=> L-Aspartate + Prephenate (R01731, EC 2.6.1.57). Catalysed by aromatic-amino-acid transaminase: NMBH4476_0543.
  L-Arogenate <=> L-Phenylalanine. L-Arogenate <=> L-Phenylalanine + H2O + CO2 (R00691, EC 4.2.1.51). Catalysed by chorismate mutase / prephenate dehydratase: NMBH4476_0439.
  L-Glutamate + L-Cysteine => gamma-L-Glutamyl-L-cysteine. ATP + L-Glutamate + L-Cysteine <=> ADP + Orthophosphate + gamma-L-Glutamyl-L-cysteine (R00894, EC 6.3.2.2). Catalysed by glutamate---cysteine ligase: gshA (NMBH4476_1132).
  trans,trans-Farnesyl diphosphate <=> di-trans,poly-cis-Undecaprenyl diphosphate. trans,trans-Farnesyl diphosphate + 8 Isopentenyl diphosphate <=> di-trans,poly-cis-Undecaprenyl diphosphate + 8 Diphosphate (R06447, EC 2.5.1.31). Catalysed by undecaprenyl diphosphate synthase: uppS (NMBH4476_0183).
  trans,trans-Farnesyl diphosphate <=> all-trans-Octaprenyl diphosphate. trans,trans-Farnesyl diphosphate + 5 Isopentenyl diphosphate <=> all-trans-Octaprenyl diphosphate + 5 Diphosphate (R09248, EC 2.5.1.90). Catalysed by octaprenyl-diphosphate synthase: NMBH4476_0320.
  Acyl-carrier protein + Malonyl-CoA <=> Malonyl-[acyl-carrier protein]. Malonyl-CoA + Acyl-carrier protein <=> CoA + Malonyl-[acyl-carrier protein] (R01626, EC 2.3.1.39). Catalysed by [acyl-carrier-protein] S-malonyltransferase: fabD (NMBH4476_1859).
  Acetyl-CoA <=> Malonyl-CoA. ATP + Acetyl-CoA + HCO3- <=> ADP + Orthophosphate + Malonyl-CoA (R00742, EC 6.4.1.2). Catalysed by acetyl-CoA carboxylase, biotin carboxylase subunit: accC (NMBH4476_1804); acetyl-CoA carboxylase carboxyl transferase subunit alpha: accA (NMBH4476_1032); acetyl-CoA carboxylase carboxyl transferase subunit beta: accD (NMBH4476_1510); acetyl-CoA carboxylase biotin carboxyl carrier protein: accB (NMBH4476_1803).
  Malonyl-CoA <=> Dodecanoyl-[acyl-carrier protein]. Malonyl-CoA + Acetyl-CoA <=> Dodecanoyl-[acyl-carrier protein] (R11671). Catalysed by 3-oxoacyl-[acyl-carrier protein] reductase: NMBH4476_0519, fabG (NMBH4476_1862); enoyl-[acyl-carrier protein] reductase I: NMBH4476_0331; [acyl-carrier-protein] S-malonyltransferase: fabD.
  L-Aspartate <=> Oxaloacetate. L-Aspartate + 2-Oxoglutarate <=> Oxaloacetate + L-Glutamate (R00355, EC 2.6.1.1). Catalysed by aspartate aminotransferase: NMBH4476_1650.
  Pyruvate <=> Phosphoenolpyruvate. ATP + Pyruvate + H2O <=> AMP + Phosphoenolpyruvate + Orthophosphate (R00199, EC 2.7.9.2). Catalysed by pyruvate, water dikinase: ppsA (NMBH4476_1572).
  Pyruvate <=> Phosphoenolpyruvate. ATP + Pyruvate <=> ADP + Phosphoenolpyruvate (R00200, EC 2.7.1.40). Catalysed by pyruvate kinase: pyk (NMBH4476_0089).
  Pyruvate <=> Acetyl-CoA. Pyruvate + CoA + NAD+ <=> Acetyl-CoA + CO2 + NADH + H+ (R00209, EC 1.2.1.104). Catalysed by pyruvate dehydrogenase E1 component: aceE (NMBH4476_0877); dihydrolipoyl dehydrogenase: NMBH4476_0875, NMBH4476_1216, NMBH4476_1225; pyruvate dehydrogenase E2 component (dihydrolipoyllysine-residue acetyltransferase): aceF (NMBH4476_0876).
  4-Coumarate <=> 4-Hydroxystyrene. 4-Coumarate <=> 4-Hydroxystyrene + CO2 (R02952, EC 4.1.1.102). Catalysed by flavin prenyltransferase: NMBH4476_1883.
  L-Tyrosine <=> 3-(4-Hydroxyphenyl)pyruvate. L-Tyrosine + 2-Oxoglutarate <=> 3-(4-Hydroxyphenyl)pyruvate + L-Glutamate (R00734, EC 2.6.1.1, 2.6.1.57, 2.6.1.9). Catalysed by aspartate aminotransferase: NMBH4476_1650; histidinol-phosphate aminotransferase: hisC; aromatic-amino-acid transaminase: NMBH4476_0543.
  Dimethylallyl diphosphate <=> tRNA containing 6-isopentenyladenosine. Dimethylallyl diphosphate + tRNA adenine <=> Diphosphate + tRNA containing 6-isopentenyladenosine (R01122, EC 2.5.1.75). Catalysed by tRNA dimethylallyltransferase: miaA (NMBH4476_1237).
  Dimethylallyl diphosphate <=> 1-Hydroxy-2-methyl-2-butenyl 4-diphosphate. Dimethylallyl diphosphate + 2 Oxidized ferredoxin + H2O <=> 1-Hydroxy-2-methyl-2-butenyl 4-diphosphate + 2 Reduced ferredoxin + 2 H+ (R08210, EC 1.17.7.4). Catalysed by 4-hydroxy-3-methylbut-2-en-1-yl diphosphate reductase: ispH.
  L-Valine <=> 3-Methyl-2-oxobutanoic acid. L-Valine + Pyruvate <=> 3-Methyl-2-oxobutanoic acid + L-Alanine (R01215, EC 2.6.1.66). Catalysed by valine--pyruvate aminotransferase: NMBH4476_1768; alanine-synthesizing transaminase: NMBH4476_0748.
  2-Oxoglutarate <=> Succinyl-CoA. 2-Oxoglutarate + CoA + NAD+ <=> Succinyl-CoA + CO2 + NADH + H+ (R08549, EC 1.2.1.105). Catalysed by 2-oxoglutarate dehydrogenase E1 component: sucA (NMBH4476_1218); dihydrolipoyl dehydrogenase: NMBH4476_0875, NMBH4476_1216, NMBH4476_1225; 2-oxoglutarate dehydrogenase E2 component (dihydrolipoamide succinyltransferase): sucB (NMBH4476_1217).
  L-Glutamate <=> L-Glutamyl 5-phosphate. ATP + L-Glutamate <=> ADP + L-Glutamyl 5-phosphate (R00239, EC 2.7.2.11). Catalysed by glutamate 5-kinase: NMBH4476_1103.
  L-Glutamate <=> N-Acetyl-L-glutamate. Acetyl-CoA + L-Glutamate <=> CoA + N-Acetyl-L-glutamate (R00259, EC 2.3.1.1). Catalysed by glutamate N-acetyltransferase / amino-acid N-acetyltransferase: argJ (NMBH4476_1942); amino-acid N-acetyltransferase: argA (NMBH4476_1818).
  N-Acetyl-L-glutamate <=> N-Acetyl-L-glutamate 5-phosphate. ATP + N-Acetyl-L-glutamate <=> ADP + N-Acetyl-L-glutamate 5-phosphate (R02649, EC 2.7.2.8). Catalysed by acetylglutamate kinase: NMBH4476_1098.
  Uroporphyrinogen I <=> Coproporphyrinogen I. Uroporphyrinogen I <=> Coproporphyrinogen I + 4 CO2 (R04972, EC 4.1.1.37). Catalysed by uroporphyrinogen decarboxylase: hemE.
  Heme <=> Biliverdin-IX-delta. Heme + 3 Reduced acceptor + 3 Oxygen <=> Biliverdin-IX-delta + CO + Fe2+ + 3 Acceptor + 3 H2O (R11816, EC 1.14.99.58). Catalysed by heme oxygenase (biliverdin-IX-beta and delta-forming): NMBH4476_0553.
  3-Phospho-D-glycerate <=> 3-Phospho-D-glyceroyl phosphate. ATP + 3-Phospho-D-glycerate <=> ADP + 3-Phospho-D-glyceroyl phosphate (R01512, EC 2.7.2.3). Catalysed by phosphoglycerate kinase: NMBH4476_0010.
  L-Serine <=> Pyruvate. L-Serine <=> Pyruvate + Ammonia (R00220, EC 4.3.1.17, 4.3.1.19). Catalysed by L-serine dehydratase: sdaA (NMBH4476_0210); threonine dehydratase: ilvA (NMBH4476_1296).
  L-Serine <=> O-Phospho-L-serine. O-Phospho-L-serine + H2O <=> L-Serine + Orthophosphate (R00582, EC 3.1.3.3). Catalysed by phosphoserine phosphatase: serB (NMBH4476_1194).
  O-Phospho-L-serine <=> 3-Phosphonooxypyruvate. O-Phospho-L-serine + 2-Oxoglutarate <=> 3-Phosphonooxypyruvate + L-Glutamate (R04173, EC 2.6.1.52). Catalysed by phosphoserine aminotransferase: serC (NMBH4476_0587).
  2-(2'-Methylthio)ethylmalic acid <=> 3-(2'-Methylthio)ethylmalic acid (R08620, EC 4.2.1.170). Catalysed by 3-isopropylmalate/(R)-2-methylmalate dehydratase large subunit: NMBH4476_1133.
  2-Oxo-5-methylthiopentanoic acid <=> Homomethionine. 2-Oxo-5-methylthiopentanoic acid + L-Amino acid <=> Homomethionine + 2-Oxo acid (R08622, EC 2.6.1.-). Catalysed by branched-chain amino acid aminotransferase: ilvE.
  L-Homocysteine <=> L-Methionine. 5-Methyltetrahydropteroyltri-L-glutamate + L-Homocysteine <=> Tetrahydropteroyltri-L-glutamate + L-Methionine (R04405, EC 2.1.1.14). Catalysed by 5-methyltetrahydropteroyltriglutamate--homocysteine methyltransferase: metE (NMBH4476_1227).
  D-Glycerate <=> 2-Phospho-D-glycerate. D-Glycerate + ATP <=> 2-Phospho-D-glycerate + ADP (R08572, EC 2.7.1.165). Catalysed by glycerate 2-kinase: NMBH4476_0944.
  2-Phospho-D-glycerate <=> Phosphoenolpyruvate. 2-Phospho-D-glycerate <=> Phosphoenolpyruvate + H2O (R00658, EC 4.2.1.11). Catalysed by enolase 1/2/3: eno (NMBH4476_0928).
  2-Phospho-D-glycerate <=> 3-Phospho-D-glycerate (R01518, EC 5.4.2.11). Catalysed by 2,3-bisphosphoglycerate-dependent phosphoglycerate mutase: NMBH4476_0624.
  Ammonia <=> L-Glutamine. L-Glutamine + H2O <=> L-Glutamate + Ammonia (R00256, EC 6.3.5.5). Catalysed by carbamoyl-phosphate synthase large subunit: NMBH4476_1799; carbamoyl-phosphate synthase small subunit: NMBH4476_1792.
  L-Proline <=> (S)-1-Pyrroline-5-carboxylate. L-Proline + NAD+ <=> (S)-1-Pyrroline-5-carboxylate + NADH + H+ (R01248, EC 1.5.1.2). Catalysed by pyrroline-5-carboxylate reductase: proC (NMBH4476_0052).
  L-Proline <=> (S)-1-Pyrroline-5-carboxylate. L-Proline + NADP+ <=> (S)-1-Pyrroline-5-carboxylate + NADPH + H+ (R01251, EC 1.5.1.2). Catalysed by pyrroline-5-carboxylate reductase: proC.
  L-Proline <=> (S)-1-Pyrroline-5-carboxylate. L-Proline + Quinone <=> (S)-1-Pyrroline-5-carboxylate + Hydroquinone (R01253, EC 1.5.5.2). Catalysed by RHH-type transcriptional regulator, proline utilization regulon repressor / proline dehydrogenase / delta 1-pyrroline-5-carboxylate dehydrogenase: NMBH4476_0394.
  CDP-diacylglycerol <=> Phosphatidylserine. CDP-diacylglycerol + L-Serine <=> CMP + Phosphatidylserine (R01800, EC 2.7.8.8). Catalysed by CDP-diacylglycerol---serine O-phosphatidyltransferase: pssA (NMBH4476_0897).
  Phosphatidylserine <=> Phosphatidylethanolamine. Phosphatidylserine <=> Phosphatidylethanolamine + CO2 (R02055, EC 4.1.1.65). Catalysed by phosphatidylserine decarboxylase: NMBH4476_1210.
  Phosphatidate <=> CDP-diacylglycerol. CTP + Phosphatidate <=> Diphosphate + CDP-diacylglycerol (R01799, EC 2.7.7.41). Catalysed by phosphatidate cytidylyltransferase: NMBH4476_0182.
  Phosphatidate <=> 1-Acyl-sn-glycerol 3-phosphate. Phosphatidate + CoA <=> 1-Acyl-sn-glycerol 3-phosphate + Acyl-CoA (R02241, EC 2.3.1.51). Catalysed by 1-acyl-sn-glycerol-3-phosphate acyltransferase: NMBH4476_0920, NMBH4476_1976.
  1,2-Diacyl-sn-glycerol <=> Phosphatidate. ATP + 1,2-Diacyl-sn-glycerol <=> ADP + Phosphatidate (R02240, EC 2.7.1.107). Catalysed by diacylglycerol kinase (ATP): NMBH4476_0673.
  Phosphatidylcholine <=> (9Z,12Z,15Z)-Octadecatrienoic acid. Phosphatidylcholine + H2O <=> 1-Acyl-sn-glycero-3-phosphocholine + (9Z,12Z,15Z)-Octadecatrienoic acid (R07859, EC 3.1.1.4). Catalysed by phospholipase A1/A2: NMBH4476_0457.
  Phosphatidylcholine <=> (9Z,12Z,15Z)-Octadecatrienoic acid. Phosphatidylcholine + H2O <=> 2-Acyl-sn-glycero-3-phosphocholine + (9Z,12Z,15Z)-Octadecatrienoic acid (R07860, EC 3.1.1.32). Catalysed by phospholipase A1/A2: NMBH4476_0457.
  ADP <=> ATP. ATP + NDP <=> ADP + Nucleoside triphosphate (R00331, EC 2.7.4.6). Catalysed by nucleoside-diphosphate kinase: NMBH4476_0907.
  L-Glutamate 5-semialdehyde <=> L-Glutamyl 5-phosphate. L-Glutamate 5-semialdehyde + Orthophosphate + NADP+ <=> L-Glutamyl 5-phosphate + NADPH + H+ (R03313, EC 1.2.1.41). Catalysed by glutamate-5-semialdehyde dehydrogenase: NMBH4476_1104.
  N-Acetyl-L-glutamate 5-semialdehyde <=> N-Acetyl-L-glutamate 5-phosphate. N-Acetyl-L-glutamate 5-semialdehyde + Orthophosphate + NADP+ <=> N-Acetyl-L-glutamate 5-phosphate + NADPH + H+ (R03443, EC 1.2.1.38). Catalysed by N-acetyl-gamma-glutamyl-phosphate reductase: argC (NMBH4476_1735).
  S-Adenosylmethioninamine + Putrescine <=> Spermidine. S-Adenosylmethioninamine + Putrescine <=> 5'-Methylthioadenosine + Spermidine (R01920, EC 2.5.1.16). Catalysed by spermidine synthase: NMBH4476_1310.
  sn-Glycerol 3-phosphate <=> Glycerone phosphate. sn-Glycerol 3-phosphate + NAD+ <=> Glycerone phosphate + NADH + H+ (R00842, EC 1.1.1.94). Catalysed by glycerol-3-phosphate dehydrogenase (NAD(P)+): NMBH4476_2005.
  sn-Glycerol 3-phosphate <=> Glycerone phosphate. sn-Glycerol 3-phosphate + NADP+ <=> Glycerone phosphate + NADPH + H+ (R00844, EC 1.1.1.94). Catalysed by glycerol-3-phosphate dehydrogenase (NAD(P)+): NMBH4476_2005.
  sn-Glycerol 3-phosphate <=> 1-Acyl-sn-glycerol 3-phosphate. Acyl phosphate + sn-Glycerol 3-phosphate <=> 1-Acyl-sn-glycerol 3-phosphate + Orthophosphate (R12241, EC 2.3.1.275). Catalysed by acyl phosphate:glycerol-3-phosphate acyltransferase: NMBH4476_1110.
  D-Ribulose 5-phosphate <=> D-Xylulose 5-phosphate (R01529, EC 5.1.3.1). Catalysed by ribulose-phosphate 3-epimerase: rpe (NMBH4476_0969).
  2-Polyprenyl-6-methoxy-1,4-benzoquinone <=> 2-Polyprenyl-3-methyl-6-methoxy-1,4-benzoquinone. 2-Polyprenyl-6-methoxy-1,4-benzoquinone + S-Adenosyl-L-methionine <=> 2-Polyprenyl-3-methyl-6-methoxy-1,4-benzoquinone + S-Adenosyl-L-homocysteine (R08774). Catalysed by demethylmenaquinone methyltransferase / 2-methoxy-6-polyprenyl-1,4-benzoquinol methylase: NMBH4476_1439.
  D-Fructose 1,6-bisphosphate <=> Glycerone phosphate + D-Glyceraldehyde 3-phosphate (R01068, EC 4.1.2.13). Catalysed by fructose-bisphosphate aldolase, class II: fba (NMBH4476_1811).
  D-Glyceraldehyde 3-phosphate <=> Glycerone phosphate (R01015, EC 5.3.1.1). Catalysed by triosephosphate isomerase (TIM): tpiA (NMBH4476_1828).
  D-Glyceraldehyde 3-phosphate <=> 3-Phospho-D-glyceroyl phosphate. D-Glyceraldehyde 3-phosphate + Orthophosphate + NAD+ <=> 3-Phospho-D-glyceroyl phosphate + NADH + H+ (R01061, EC 1.2.1.12). Catalysed by glyceraldehyde 3-phosphate dehydrogenase (phosphorylating): NMBH4476_0202, NMBH4476_2097.
  D-Glyceraldehyde 3-phosphate + D-Fructose 6-phosphate <=> D-Erythrose 4-phosphate + D-Xylulose 5-phosphate. D-Fructose 6-phosphate + D-Glyceraldehyde 3-phosphate <=> D-Erythrose 4-phosphate + D-Xylulose 5-phosphate (R01067, EC 2.2.1.1). Catalysed by transketolase: tkt (NMBH4476_0763).
  D-Glyceraldehyde 3-phosphate + Sedoheptulose 7-phosphate <=> D-Xylulose 5-phosphate + D-Ribose 5-phosphate. Sedoheptulose 7-phosphate + D-Glyceraldehyde 3-phosphate <=> D-Ribose 5-phosphate + D-Xylulose 5-phosphate (R01641, EC 2.2.1.1). Catalysed by transketolase: tkt.
  D-Ribose 5-phosphate <=> 5-Phospho-alpha-D-ribose 1-diphosphate. ATP + D-Ribose 5-phosphate <=> AMP + 5-Phospho-alpha-D-ribose 1-diphosphate (R01049, EC 2.7.6.1). Catalysed by ribose-phosphate pyrophosphokinase: NMBH4476_1299.
  D-Ribose 5-phosphate <=> D-Ribulose 5-phosphate (R01056, EC 5.3.1.6). Catalysed by ribose 5-phosphate isomerase A: rpiA (NMBH4476_0718).
  D-Glyceraldehyde 3-phosphate + Sedoheptulose 7-phosphate <=> D-Erythrose 4-phosphate + D-Fructose 6-phosphate. Sedoheptulose 7-phosphate + D-Glyceraldehyde 3-phosphate <=> D-Erythrose 4-phosphate + D-Fructose 6-phosphate (R08575, EC 2.2.1.2). Catalysed by transaldolase: tal (NMBH4476_0346).
  D-Fructose 6-phosphate <=> D-Fructose 1,6-bisphosphate. D-Fructose 1,6-bisphosphate + H2O <=> D-Fructose 6-phosphate + Orthophosphate (R00762, EC 3.1.3.11). Catalysed by fructose-1,6-bisphosphatase I: NMBH4476_1112.
  2-Oxoadipate <=> Glutaryl-CoA. 2-Oxoadipate + CoA + NAD+ <=> Glutaryl-CoA + CO2 + NADH + H+ (R01933, EC 1.2.1.-). Catalysed by dihydrolipoyl dehydrogenase: NMBH4476_0875, NMBH4476_1216, NMBH4476_1225; 2-oxoglutarate dehydrogenase E2 component (dihydrolipoamide succinyltransferase): sucB.
  Indole <=> L-Tryptophan. L-Serine + Indole <=> L-Tryptophan + H2O (R00674, EC 4.2.1.20). Catalysed by tryptophan synthase alpha chain: trpA; tryptophan synthase beta chain: trpB.
  L-Arginine <=> Agmatine. L-Arginine <=> Agmatine + CO2 (R00566, EC 4.1.1.19). Catalysed by arginine decarboxylase: speA (NMBH4476_0461).
  Agmatine <=> Putrescine. Agmatine + H2O <=> Putrescine + Urea (R01157, EC 3.5.3.11). Catalysed by agmatinase: speB (NMBH4476_0462).
  Prephenate <=> 3-(4-Hydroxyphenyl)pyruvate. Prephenate + NAD+ <=> 3-(4-Hydroxyphenyl)pyruvate + CO2 + NADH + H+ (R01728, EC 1.3.1.12). Catalysed by prephenate dehydrogenase: NMBH4476_0433.
  Isocitrate <=> Oxalosuccinate. Isocitrate + NADP+ <=> Oxalosuccinate + NADPH + H+ (R01899, EC 1.1.1.42). Catalysed by isocitrate dehydrogenase: NMBH4476_1251.
  Oxalosuccinate <=> 2-Oxoglutarate. Oxalosuccinate <=> 2-Oxoglutarate + CO2 (R00268, EC 1.1.1.42). Catalysed by isocitrate dehydrogenase: NMBH4476_1251.
  (S)-Malate <=> Oxaloacetate. (S)-Malate + Quinone <=> Oxaloacetate + Hydroquinone (R00361, EC 1.1.5.4). Catalysed by malate dehydrogenase (quinone): mqo (NMBH4476_2042).
  (S)-Malate <=> Fumarate. (S)-Malate <=> Fumarate + H2O (R01082, EC 4.2.1.2). Catalysed by fumarate hydratase, class I: NMBH4476_0614; fumarate hydratase, class II: fumC (NMBH4476_0762).
  D-Glucose 1-phosphate <=> alpha-D-Glucose 6-phosphate (R00959, EC 5.4.2.2). Catalysed by phosphomannomutase / phosphoglucomutase: NMBH4476_1394.
  alpha-D-Glucose 6-phosphate <=> beta-D-Glucose 6-phosphate (R02739, EC 5.3.1.9). Catalysed by glucose-6-phosphate isomerase: NMBH4476_0329, NMBH4476_0830.
  beta-D-Glucose 6-phosphate <=> D-Glucono-1,5-lactone 6-phosphate. beta-D-Glucose 6-phosphate + NADP+ <=> D-Glucono-1,5-lactone 6-phosphate + NADPH + H+ (R02736, EC 1.1.1.363, 1.1.1.49). Catalysed by glucose-6-phosphate 1-dehydrogenase: NMBH4476_0826.
  D-Glucono-1,5-lactone 6-phosphate <=> 6-Phospho-D-gluconate. D-Glucono-1,5-lactone 6-phosphate + H2O <=> 6-Phospho-D-gluconate (R02035, EC 3.1.1.31). Catalysed by 6-phosphogluconolactonase: NMBH4476_0827.
  6-Phospho-D-gluconate <=> D-Ribulose 5-phosphate. 6-Phospho-D-gluconate + NADP+ <=> D-Ribulose 5-phosphate + CO2 + NADPH + H+ (R01528, EC 1.1.1.44). Catalysed by 6-phosphogluconate dehydrogenase: gnd (NMBH4476_0016).
  6-Phospho-D-gluconate <=> D-Ribulose 5-phosphate. 6-Phospho-D-gluconate + NAD+ <=> D-Ribulose 5-phosphate + CO2 + NADH + H+ (R10221, EC 1.1.1.343). Catalysed by 6-phosphogluconate dehydrogenase: gnd.
  beta-D-Glucose 6-phosphate <=> D-Glucono-1,5-lactone 6-phosphate. beta-D-Glucose 6-phosphate + NAD+ <=> D-Glucono-1,5-lactone 6-phosphate + NADH + H+ (R10907, EC 1.1.1.363). Catalysed by glucose-6-phosphate 1-dehydrogenase: NMBH4476_0826.
  alpha-D-Glucose 6-phosphate <=> beta-D-Fructose 6-phosphate (R02740, EC 5.3.1.9). Catalysed by glucose-6-phosphate isomerase: NMBH4476_0329, NMBH4476_0830.
  alpha-D-Glucose 6-phosphate <=> D-Fructose 6-phosphate (R13199, EC 5.3.1.9). Catalysed by glucose-6-phosphate isomerase: NMBH4476_0329, NMBH4476_0830.
  D-Glucose 1-phosphate <=> D-Glucose 6-phosphate (R08639, EC 5.4.2.2). Catalysed by phosphomannomutase / phosphoglucomutase: NMBH4476_1394.
  D-Glucose 6-phosphate <=> D-Glucose. ATP + D-Glucose <=> ADP + D-Glucose 6-phosphate (R00299, EC 2.7.1.2). Catalysed by glucokinase: glk (NMBH4476_0828).
  D-Gluconic acid <=> 6-Phospho-D-gluconate. ATP + D-Gluconic acid <=> ADP + 6-Phospho-D-gluconate (R01737, EC 2.7.1.12). Catalysed by gluconokinase: NMBH4476_1970.
  D-Glucose 6-phosphate <=> D-Fructose 6-phosphate (R00771, EC 5.3.1.9). Catalysed by glucose-6-phosphate isomerase: NMBH4476_0329, NMBH4476_0830.
  1D-myo-Inositol 3-phosphate <=> myo-Inositol. 1D-myo-Inositol 3-phosphate + H2O <=> myo-Inositol + Orthophosphate (R01187, EC 3.1.3.25). Catalysed by myo-inositol-1(or 4)-monophosphatase: NMBH4476_0872, NMBH4476_1865.
  L-Homoserine <=> O-Succinyl-L-homoserine. Succinyl-CoA + L-Homoserine <=> CoA + O-Succinyl-L-homoserine (R01777, EC 2.3.1.46). Catalysed by homoserine O-acetyltransferase/O-succinyltransferase: metX (NMBH4476_1231).
  O-Succinyl-L-homoserine <=> Succinate + L-Cystathionine. O-Succinyl-L-homoserine + L-Cysteine <=> L-Cystathionine + Succinate (R03260, EC 2.5.1.48). Catalysed by cystathionine gamma-synthase: NMBH4476_1383.
  Succinate <=> Succinyl-CoA. ATP + Succinate + CoA <=> ADP + Orthophosphate + Succinyl-CoA (R00405, EC 6.2.1.5). Catalysed by succinyl-CoA synthetase alpha subunit: NMBH4476_1213; succinyl-CoA synthetase beta subunit: NMBH4476_1214.
  Succinate <=> Fumarate. Quinone + Succinate <=> Hydroquinone + Fumarate (R02164, EC 1.3.5.1). Catalysed by succinate dehydrogenase flavoprotein subunit: sdhA (NMBH4476_1222); succinate dehydrogenase iron-sulfur subunit: NMBH4476_1221; succinate dehydrogenase cytochrome b subunit: sdhC (NMBH4476_1224); succinate dehydrogenase membrane anchor subunit: sdhD (NMBH4476_1223).
  L-Threonine <=> 2-Oxobutanoate. L-Threonine <=> 2-Oxobutanoate + Ammonia (R00996, EC 4.3.1.19). Catalysed by threonine dehydratase: ilvA.
  Fe-coproporphyrin III <=> Coproporphyrin III. Fe-coproporphyrin III + 2 H+ <=> Coproporphyrin III + Fe2+ (R11329, EC 4.99.1.9). Catalysed by protoporphyrin/coproporphyrin ferrochelatase: hemH.
  Aminofructose 6-phosphate <=> Iminoerythrose 4-phosphate. Aminofructose 6-phosphate + D-Ribose 5-phosphate <=> Iminoerythrose 4-phosphate + Sedoheptulose 7-phosphate (R06590, EC 2.2.1.1). Catalysed by transketolase: tkt.
  AMP <=> ADP. ATP + AMP <=> 2 ADP (R00127, EC 2.7.4.3). Catalysed by adenylate kinase: NMBH4476_1363.
  IMP <=> 1-(5'-Phosphoribosyl)-5-formamido-4-imidazolecarboxamide. IMP + H2O <=> 1-(5'-Phosphoribosyl)-5-formamido-4-imidazolecarboxamide (R01127, EC 3.5.4.10). Catalysed by phosphoribosylaminoimidazolecarboxamide formyltransferase / IMP cyclohydrolase: purH (NMBH4476_1192).
  IMP <=> Xanthosine 5'-phosphate. IMP + NAD+ + H2O <=> Xanthosine 5'-phosphate + NADH + H+ (R01130, EC 1.1.1.205). Catalysed by IMP dehydrogenase: guaB (NMBH4476_1009).
  Xanthosine 5'-phosphate <=> Xanthine. Xanthosine 5'-phosphate + Diphosphate <=> Xanthine + 5-Phospho-alpha-D-ribose 1-diphosphate (R02142, EC 2.4.2.8). Catalysed by hypoxanthine phosphoribosyltransferase: NMBH4476_1992.
  Xanthosine 5'-phosphate <=> Xanthosine. Xanthosine 5'-phosphate + H2O <=> Xanthosine + Orthophosphate (R02719, EC 3.1.3.5). Catalysed by 5'/3'-nucleotidase: surE (NMBH4476_0740).
  L-Asparagine <=> L-Aspartate. L-Asparagine + H2O <=> L-Aspartate + Ammonia (R00485, EC 3.5.1.1). Catalysed by L-asparaginase: NMBH4476_0533.
  Sulfate <=> Adenylyl sulfate. ATP + Sulfate <=> Diphosphate + Adenylyl sulfate (R00529, EC 2.7.7.4). Catalysed by sulfate adenylyltransferase subunit 1: NMBH4476_1020; sulfate adenylyltransferase subunit 2: NMBH4476_1019.
  Ethanol <=> Acetaldehyde. Ethanol + NAD+ <=> Acetaldehyde + NADH + H+ (R00754, EC 1.1.1.1). Catalysed by S-(hydroxymethyl)glutathione dehydrogenase / alcohol dehydrogenase: NMBH4476_0910; alcohol dehydrogenase, propanol-preferring: NMBH4476_1644.
  5-Phosphoribosylamine <=> 5-Phospho-alpha-D-ribose 1-diphosphate. 5-Phosphoribosylamine + Diphosphate + L-Glutamate <=> L-Glutamine + 5-Phospho-alpha-D-ribose 1-diphosphate + H2O (R01072, EC 2.4.2.14). Catalysed by amidophosphoribosyltransferase: purF (NMBH4476_1498).
  L-Leucine <=> 4-Methyl-2-oxopentanoate. L-Leucine + 2-Oxoglutarate <=> 4-Methyl-2-oxopentanoate + L-Glutamate (R01090, EC 2.6.1.42). Catalysed by branched-chain amino acid aminotransferase: ilvE.
  alpha-D-Glucose <=> beta-D-Glucose (R01602, EC 5.1.3.3). Catalysed by aldose 1-epimerase: NMBH4476_0383.
  beta-D-Glucose <=> beta-D-Glucose 6-phosphate. ATP + beta-D-Glucose <=> ADP + beta-D-Glucose 6-phosphate (R01600, EC 2.7.1.2). Catalysed by glucokinase: glk.
  Apo-[acyl-carrier protein] <=> Acyl-carrier protein. CoA + Apo-[acyl-carrier protein] <=> Adenosine 3',5'-bisphosphate + Acyl-carrier protein (R01625, EC 2.7.8.7). Catalysed by holo-[acyl-carrier protein] synthase: NMBH4476_0445.
  alpha-D-Glucose <=> alpha-D-Glucose 6-phosphate. ATP + alpha-D-Glucose <=> ADP + alpha-D-Glucose 6-phosphate (R01786, EC 2.7.1.2). Catalysed by glucokinase: glk.
  N-Acetylornithine <=> N-Acetyl-L-glutamate 5-semialdehyde. N-Acetylornithine + 2-Oxoglutarate <=> N-Acetyl-L-glutamate 5-semialdehyde + L-Glutamate (R02283, EC 2.6.1.11). Catalysed by acetylornithine/N-succinyldiaminopimelate aminotransferase: NMBH4476_0847.
  (R,R)-Butane-2,3-diol <=> (R)-Acetoin. (R,R)-Butane-2,3-diol + NAD+ <=> (R)-Acetoin + NADH + H+ (R02946, EC 1.1.1.4). Catalysed by (R,R)-butanediol dehydrogenase / meso-butanediol dehydrogenase / diacetyl reductase: gutB (NMBH4476_1586).
  5-Phosphoribosylamine <=> 5'-Phosphoribosylglycinamide. ATP + 5-Phosphoribosylamine + Glycine <=> ADP + Orthophosphate + 5'-Phosphoribosylglycinamide (R04144, EC 6.3.4.13). Catalysed by phosphoribosylamine---glycine ligase: NMBH4476_2089.
  5'-Phosphoribosylglycinamide <=> 5'-Phosphoribosyl-N-formylglycinamide. 10-Formyltetrahydrofolate + 5'-Phosphoribosylglycinamide <=> Tetrahydrofolate + 5'-Phosphoribosyl-N-formylglycinamide (R04325, EC 2.1.2.2). Catalysed by phosphoribosylglycinamide formyltransferase 1: purN (NMBH4476_0665).
  5'-Phosphoribosyl-N-formylglycinamide <=> 2-(Formamido)-N1-(5'-phosphoribosyl)acetamidine. ATP + 5'-Phosphoribosyl-N-formylglycinamide + L-Glutamine + H2O <=> ADP + Orthophosphate + 2-(Formamido)-N1-(5'-phosphoribosyl)acetamidine + L-Glutamate (R04463, EC 6.3.5.3). Catalysed by phosphoribosylformylglycinamidine synthase: purL (NMBH4476_1933).
  2-(Formamido)-N1-(5'-phosphoribosyl)acetamidine <=> Aminoimidazole ribotide. ATP + 2-(Formamido)-N1-(5'-phosphoribosyl)acetamidine <=> ADP + Orthophosphate + Aminoimidazole ribotide (R04208, EC 6.3.3.1). Catalysed by phosphoribosylformylglycinamidine cyclo-ligase: NMBH4476_0961.
  Aminoimidazole ribotide <=> 5-Carboxyamino-1-(5-phospho-D-ribosyl)imidazole. ATP + Aminoimidazole ribotide + HCO3- <=> ADP + Orthophosphate + 5-Carboxyamino-1-(5-phospho-D-ribosyl)imidazole (R07404, EC 6.3.4.18). Catalysed by 5-(carboxyamino)imidazole ribonucleotide synthase: NMBH4476_1150.
  5-Carboxyamino-1-(5-phospho-D-ribosyl)imidazole <=> 1-(5-Phospho-D-ribosyl)-5-amino-4-imidazolecarboxylate (R07405, EC 5.4.99.18). Catalysed by 5-(carboxyamino)imidazole ribonucleotide mutase: NMBH4476_0782.
  1-(5-Phospho-D-ribosyl)-5-amino-4-imidazolecarboxylate <=> 1-(5'-Phosphoribosyl)-5-amino-4-(N-succinocarboxamide)-imidazole. ATP + 1-(5-Phospho-D-ribosyl)-5-amino-4-imidazolecarboxylate + L-Aspartate <=> ADP + Orthophosphate + 1-(5'-Phosphoribosyl)-5-amino-4-(N-succinocarboxamide)-imidazole (R04591, EC 6.3.2.6). Catalysed by phosphoribosylaminoimidazole-succinocarboxamide synthase: purC (NMBH4476_1427).
  1-(5'-Phosphoribosyl)-5-amino-4-(N-succinocarboxamide)-imidazole <=> 1-(5'-Phosphoribosyl)-5-amino-4-imidazolecarboxamide. 1-(5'-Phosphoribosyl)-5-amino-4-(N-succinocarboxamide)-imidazole <=> Fumarate + 1-(5'-Phosphoribosyl)-5-amino-4-imidazolecarboxamide (R04559, EC 4.3.2.2). Catalysed by adenylosuccinate lyase: purB (NMBH4476_0279).
  1-(5'-Phosphoribosyl)-5-amino-4-imidazolecarboxamide <=> 1-(5'-Phosphoribosyl)-5-formamido-4-imidazolecarboxamide. 10-Formyltetrahydrofolate + 1-(5'-Phosphoribosyl)-5-amino-4-imidazolecarboxamide <=> Tetrahydrofolate + 1-(5'-Phosphoribosyl)-5-formamido-4-imidazolecarboxamide (R04560, EC 2.1.2.3). Catalysed by phosphoribosylaminoimidazolecarboxamide formyltransferase / IMP cyclohydrolase: purH.
  2-Octaprenyl-6-methoxy-1,4-benzoquinone <=> 2-Octaprenyl-3-methyl-6-methoxy-1,4-benzoquinone. 2-Octaprenyl-6-methoxy-1,4-benzoquinone + S-Adenosyl-L-methionine <=> 2-Octaprenyl-3-methyl-6-methoxy-1,4-benzoquinone + S-Adenosyl-L-homocysteine (R04990). Catalysed by demethylmenaquinone methyltransferase / 2-methoxy-6-polyprenyl-1,4-benzoquinol methylase: NMBH4476_1439.
  2-Octaprenyl-3-methyl-5-hydroxy-6-methoxy-1,4-benzoquinone <=> Ubiquinone-8. 2-Octaprenyl-3-methyl-5-hydroxy-6-methoxy-1,4-benzoquinone + S-Adenosyl-L-methionine <=> Ubiquinone-8 + S-Adenosyl-L-homocysteine (R05614, EC 2.1.1.64). Catalysed by 2-polyprenyl-6-hydroxyphenyl methylase / 3-demethylubiquinone-9 3-methyltransferase: ubiG.
  meso-2,3-Butanediol <=> (S)-Acetoin. meso-2,3-Butanediol + NAD+ <=> (S)-Acetoin + NADH + H+ (R10504, EC 1.1.1.-). Catalysed by (R,R)-butanediol dehydrogenase / meso-butanediol dehydrogenase / diacetyl reductase: gutB.
  UDP-glucose <=> D-Glucose 1-phosphate. UTP + D-Glucose 1-phosphate <=> Diphosphate + UDP-glucose (R00289, EC 2.7.7.9). Catalysed by UTP--glucose-1-phosphate uridylyltransferase: galU (NMBH4476_1552).
  Prephytoene diphosphate <=> all-trans-Phytoene + Diphosphate (R07270, EC 2.5.1.32). Catalysed by 15-cis-phytoene synthase: hpnD.
  Enzyme N6-(dihydrolipoyl)lysine + NAD+ <=> Enzyme N6-(lipoyl)lysine + NADH + H+ (R07618, EC 1.8.1.4). Catalysed by dihydrolipoyl dehydrogenase: NMBH4476_0875, NMBH4476_1216, NMBH4476_1225.

Other genes on the map:
  plsX (NMBH4476_1853): fatty acid/phospholipid synthesis protein PlsX [K03621; EC 2.3.1.274]

This pathway is Biosynthesis of secondary metabolites - Neisseria meningitidis H44/76 (serogroup B).
KEGG pathway nmh01110

Modules complete in this genome:
  Valine/isoleucine biosynthesis, pyruvate => valine / 2-oxobutanoate => isoleucine (M00019)
  Cysteine biosynthesis, serine => cysteine (M00021)
  Shikimate pathway, phosphoenolpyruvate + erythrose-4P => chorismate (M00022)
  Tryptophan biosynthesis, chorismate => tryptophan (M00023)
  Phenylalanine biosynthesis, chorismate => phenylpyruvate => phenylalanine (M00024)
  Histidine biosynthesis, PRPP => histidine (M00026)
  Threonine biosynthesis, aspartate => homoserine => threonine (M00018)
  Heme biosynthesis, plants and bacteria, glutamate => heme (M00121)
  Leucine biosynthesis, 2-oxoisovalerate => 2-oxoisocaproate (M00432)
  Siroheme biosynthesis, glutamyl-tRNA => siroheme (M00846)
  dTDP-L-Rha biosynthesis, Glc-1P => dTDP-L-Rha (M00793)

Related pathways:
  Glycolysis / Gluconeogenesis; Citrate cycle (TCA cycle); Pentose phosphate pathway; Ubiquinone and other terpenoid-quinone biosynthesis; Arginine biosynthesis; Purine metabolism; Alanine, aspartate and glutamate metabolism; Glycine, serine and threonine metabolism; Monobactam biosynthesis; Cysteine and methionine metabolism; Valine, leucine and isoleucine degradation; Valine, leucine and isoleucine biosynthesis; Lysine biosynthesis; Carbapenem biosynthesis; Histidine metabolism; Tryptophan metabolism; Phenylalanine, tyrosine and tryptophan biosynthesis; Novobiocin biosynthesis; Cyanoamino acid metabolism; Starch and sucrose metabolism; Streptomycin biosynthesis; Polyketide sugar unit biosynthesis; Acarbose and validamycin biosynthesis; Glycerophospholipid metabolism; alpha-Linolenic acid metabolism; Glyoxylate and dicarboxylate metabolism; Butanoate metabolism; Riboflavin metabolism; Pantothenate and CoA biosynthesis; Porphyrin metabolism; Terpenoid backbone biosynthesis; Carotenoid biosynthesis; Biosynthesis of various plant secondary metabolites
